One subsystem of 2014_5_15_model (marichards/methanococcus), a genome-scale metabolic model of an organism or community that the file does not name: 4 reactions and 4 genes.
The model file names no subsystems; reactions are grouped by the subsystem or pathway that their identifiers have in BiGG, VMH, KEGG or MetaCyc, so a group may be only a fragment of its pathway.

1. Undecaprenyl-diphospho-N-acetylmuramoyl-(N-acetylglucosamine)-, EC 6.3.5.-
   ATP + NH3 + Undecaprenyl-diphospho-N-acetylmuramoyl-N-acetylglucosamine-L-alanyl-gamma-D-glutamyl-L-lysyl-D-alanyl-D-alanine → H + Phosphate + ADP + Undecaprenyl-diphospho-N-acetylmuramoyl-N-acetylglucosamine-L-alanyl-D-isoglutaminyl-L-lysyl-D-alanyl-D-alanine  (cytosol)
   Genes: mmp1206

2. Undecaprenyl-diphosphate phosphohydrolase, EC 3.6.1.27
   H2O + Bactoprenyl_diphosphate → H + Phosphate + Undecaprenylphosphate  (cytosol)
   Genes: mmp1144

3. UDPMurAc(oyl-L-Ala-D-gamma-Glu-L-Lys-D-Ala-D-Ala):undecaprenyl-, EC 2.7.8.13
   Undecaprenylphosphate + UDP-N-acetylmuramoyl-L-alanyl-D-glutamyl-6-carboxy-L-lysyl-D-alanyl-_D-alanine → UMP + Undecaprenyl-diphospho-N-acetylmuramoyl-L-alanyl-D-glutamyl-meso-2-6-diaminopimeloyl-D-alanyl-D-alanine  (cytosol)
   Genes: mmp1423

4. UDP-N-acetylglucosamine-N-acetylmuramyl-(pentapeptide)pyrophosphoryl-undecaprenol N-acetylglucosamine transferase, EC 2.4.1.227
   UDP-N-acetylglucosamine + Undecaprenyl-diphospho-N-acetylmuramoyl-L-alanyl-D-glutamyl-meso-2-6-diaminopimeloyl-D-alanyl-D-alanine → UDP + Undecaprenyl-diphospho-N-acetylmuramoyl-N-acetylglucosamine-L-ala-D-glu-meso-2-6-diaminopimeloyl-D-ala-D-ala  (cytosol)
   Genes: mmp0403

Subsystem: Peptidoglycan biosynthesis